Lysine metabolism in Streptococcus agalactiae GB00206
Subsystem of AGORA2 Streptococcus agalactiae GB00206, a genome-scale metabolic model of Streptococcus agalactiae GB00206, version 2.01. It holds 5 reactions and 4 genes.

1. Lysine biosynthesis AAA pathway 2/AcetylCoA to Lysine
   N2-Acetyl-L-aminoadipyl-delta-phosphate + Nicotinamide adenine dinucleotide phosphate - reduced => N2-Acetyl-L-aminoadipate semialdehyde + Nicotinamide adenine dinucleotide phosphate + hydrogenphosphate  (cytosol)
   Genes: SAG0316_RS120590 or WP_000542446.1
   MetaNetX MNXR22677

2. N2-(D-1-carboxylethyl)-L-lysine:NADP+ oxidoreductase (L-lysine-forming)
   Water + Lysopine + Nicotinamide adenine dinucleotide phosphate <=> proton + L-lysine + Nicotinamide adenine dinucleotide phosphate - reduced + Pyruvate  (cytosol)
   Genes: WP_001865901.1 or SAG0316_RS121325

3. dihydrodipicolinate synthase, EC 4.3.3.7
   L-Aspartate 4-semialdehyde + Pyruvate => 2,3-Dihydrodipicolinate + 2 Water + proton  (cytosol)
   MetaNetX MNXR1557

4. dihydrodipicolinate reductase (NADPH), EC 1.3.1.26
   2,3-Dihydrodipicolinate + proton + Nicotinamide adenine dinucleotide phosphate - reduced => Nicotinamide adenine dinucleotide phosphate + 2,3,4,5-Tetrahydrodipicolinate  (cytosol)
   MetaNetX MNXR1556

5. 2,3,4,5-Tetrahydrodipicolinate conversion to L-2-Amino-6-oxopimelate (spontaneous)
   Water + proton + 2,3,4,5-Tetrahydrodipicolinate => L-2-Amino-6-oxopimelate  (cytosol)

Genes: SAG0316_RS120590, WP_000542446.1, WP_001865901.1, SAG0316_RS121325